Alanine and Aspartate Metabolism in an organism or community that the file does not name
Subsystem of strep_therm (SystemsBioinformatics/dynamic-community-fba), a genome-scale metabolic model of an organism or community that the file does not name. It holds 5 reactions and 5 genes.
The model file names no subsystems; reactions are grouped by the subsystem or pathway that their identifiers have in BiGG, VMH, KEGG or MetaCyc, so a group may be only a fragment of its pathway.

1. L-alanine transaminase, EC 2.6.1.2
   L Glutamate + Pyruvate -> 2 Oxoglutarate + L Alanine  (cytoplasm)
   Genes: CH8_1728

2. alanine racemase, EC 5.1.1.1
   L Alanine <-> D Alanine  (cytoplasm)
   Genes: CH8_1823

3. D-alanine D-alanine ligase  reversible
   2 D Alanine + ATP <-> ADP + D Alanyl D alanine + H + Phosphate  (cytoplasm)
   Genes: CH8_1671

4. asparagine synthetase, EC 6.3.1.1, 6.3.5.4
   L Aspartate + ATP + Ammoniu -> AMP + L Asparagine + H + Diphosphate  (cytoplasm)
   Genes: CH8_0428

5. L-asparaginase, EC 3.5.1.1, 3.5.1.38, 3.5.5.4
   L Asparagine + H2O -> L Aspartate + Ammoniu  (cytoplasm)
   Genes: CH8_1821